AGORA2 Staphylococcus lugdunensis VCU139: Pyrimidine catabolism
Organism: Staphylococcus lugdunensis VCU139
13 reactions and 12 genes.

1. ATP:2-deoxy-5-hydroxymethylcytidine-5-diphosphate phosphotransferase
   2-Deoxy-5-hydroxymethylcytidine-5-diphosphate + ATP <=> 2-Deoxy-5-hydroxymethylcytidine-5-triphosphate + ADP  (cytosol)
   Genes: ndk [WP_002492333.1]

2. dCTP aminohydrolase (dUMP-forming)
   dCTP + 2 H2O => dUMP + Ammonium + Diphosphate  (cytosol)
   Genes: SEVCU139_RS03225 or WP_002492198.1
   MetaNetX MNXR93919

3. Deoxycytidine Deaminase, EC 3.5.4.5
   Deoxycytidine + H2O + H+ => Deoxyuridine + Ammonium  (cytosol)
   Genes: SEVCU139_RS03225 or WP_002492198.1
   Rhea 13436; KEGG R02485; MetaNetX MNXR97207

4. Dihydropyrimidinase (5, 6-Dihydrouracil), EC 3.5.2.2
   5,6-dihydrouracil + H2O => N-carbamoyl-beta-alaninate + H+  (cytosol)
   Genes: SEVCU139_RS09255
   Rhea 16124; KEGG R02269; MetaNetX MNXR97432

5. DUTP Diphosphatase, EC 3.6.1.-, 3.6.1.23, 3.6.1.9
   dUTP + H2O => dUMP + H+ + Diphosphate  (cytosol)
   Genes: AL499_RS05000 [WP_002459785.1] or SEVCU139_RS09995
   Rhea 10251; KEGG R02100; MetaNetX MNXR97822

6. 5, 6-Dihydrouracil:NAD+ Oxidoreductase, EC 1.3.1.1
   5,6-dihydrouracil + NAD+ => H+ + NADH + uracil  (cytosol)
   Genes: SEVCU139_RS00570 or WP_002491898.1
   MetaNetX MNXR5810

7. Pyrimidine-Nucleoside Phosphorylase (Uracil), EC 2.4.2.2, 2.4.2.3
   phosphate + Uridine <=> alpha-D-Ribose 1-phosphate + uracil  (cytosol)
   Genes: SEVCU139_RS04935 or AL499_RS10905 [WP_002492356.1]
   Rhea 24391; KEGG R01876; MetaNetX MNXR103377

8. pyrimidine nucleoside phosphorylase cytosine, EC 2.4.2.2
   cytosine + alpha-D-Ribose 1-phosphate <=> Cytidine + phosphate  (cytosol)
   Genes: SEVCU139_RS04935 or AL499_RS10905 [WP_002492356.1]
   MetaNetX MNXR4547

9. Cytidine Deaminase, EC 3.5.4.5
   Cytidine + H2O + H+ => Ammonium + Uridine  (cytosol)
   Genes: SEVCU139_RS03225 or WP_002492198.1
   Rhea 16072; KEGG R01878; MetaNetX MNXR97039

10. 5, 6-Dihydrothymine:NAD+ Oxidoreductase, EC 1.3.1.1
   H+ + NADH + Thymine => 5,6-dihydrothymine + NAD+  (cytosol)
   Genes: WP_002491898.1 or SEVCU139_RS00570
   KEGG R01414; MetaNetX MNXR105323

11. Dihydropyrimidinase (Dihydrothymine), EC 3.5.2.2
   5,6-dihydrothymine + H2O => 3-Ureidoisobutyrate + H+  (cytosol)
   Genes: SEVCU139_RS09255
   MetaNetX MNXR97433

12. ATP:Deoxycitidine 5-Phosphotransferase, EC 2.7.1.74
   ATP + Deoxycytidine => ADP + dCMP + H+  (cytosol)
   Genes: AL499_RS05625 [WP_002479451.1]
   MetaNetX MNXR1459

13. dCMP deaminase irreversible
   dCMP + H2O + H+ => dUMP + Ammonium  (cytosol)
   Genes: SEVCU139_RS09690

Genes: ndk, SEVCU139_RS03225, WP_002492198.1, SEVCU139_RS09690, SEVCU139_RS09255, AL499_RS05000, SEVCU139_RS09995, SEVCU139_RS04935, AL499_RS10905, SEVCU139_RS00570, WP_002491898.1, AL499_RS05625